Transport, Vacuolar in Celeribacter indicus
Subsystem of KBase model GCF_000819565.1, a genome-scale metabolic model of Celeribacter indicus. It holds 3 reactions and 3 genes.
The model file names no subsystems; reactions are grouped by the subsystem or pathway that their identifiers have in BiGG, VMH, KEGG or MetaCyc, so a group may be only a fragment of its pathway.

1. H2Ot5
   H2O [cytosol] → H2O [extracellular space]

2. GLUt2
   L-Glutamate [extracellular space] + H+ [extracellular space] ⇌ L-Glutamate [cytosol] + H+ [cytosol]
   Genes: P73_RS01645

3. L-lysine transport out via proton antiport reversible
   L-Lysine [cytosol] + H+ [extracellular space] ⇌ L-Lysine [extracellular space] + H+ [cytosol]
   Genes: P73_RS00020 and P73_RS07780